One subsystem of test_model (AzizBenA/iABA974_SoF1_GEM), a genome-scale metabolic model of an organism or community that the file does not name: 5 reactions and 3 genes.
The model file names no subsystems; reactions are grouped by the subsystem or pathway that their identifiers have in BiGG, VMH, KEGG or MetaCyc, so a group may be only a fragment of its pathway.

- 2-C-methyl-D-erythritol 2,4-cyclodiphosphate + 2 Reduced ferredoxin => 2 Oxidized ferredoxin + H2O + Hmbpp c in the cytosol. HMEDS, encoded by AAFOLC_03380.
- 2 H+ + Hmbpp c + NADH => H2O + Isopentenyl diphosphate + NAD+ in the cytosol. HMEDR, encoded by AAFOLC_06390.
- Farnesyl diphosphate + 7 Isopentenyl diphosphate => All trans Decaprenyl diphosphate + 7 Diphosphate in the cytosol. Decaprenyl synthase (EC 2.5.1.91), encoded by AAFOLC_15795.
- All trans Decaprenyl diphosphate + Isopentenyl diphosphate + H+ => Diphosphate + Undecaprenyl diphosphate in the cytosol. Undecaprenyl-diphosphate synthase, encoded by AAFOLC_15795.
- Geranylgeranyl diphosphate + 7 Isopentenyl diphosphate + H+ => 7 Diphosphate + Undecaprenyl diphosphate in the cytosol. IPDPUDCT, no gene assigned.

Subsystem: Polyprenyl Metabolism